glutathione-glutaredoxin redox reactions in [Clostridium] innocuum
Subsystem of I46 (AGStecher/OMM12-Resource), a genome-scale metabolic model of [Clostridium] innocuum. It holds 3 reactions.

1. Glutathione:protein-disulfide oxidoreductase, EC 1.8.4.2
   2 GSH + Insulin <=> Oxidized glutathione + Insulin dithiol  (cytosol)

2. Glutathione:protein-disulfide oxidoreductase, EC 1.8.4.2
   Oxidized glutathione + Protein dithiol <=> 2 GSH + Protein disulfide  (cytosol)
   KEGG R03915; MetaNetX MNXR100445

3. glutaredoxin reductase, EC 1.8.4.2
   2 GSH + glutaredoxin (oxidized) <=> Oxidized glutathione + glutaredoxin (reduced)  (cytosol)